# Biosynthesis of secondary metabolites - Erysipelotrichaceae bacterium I46 (part 2 of 2)
KEGG pathway erb01110
Organism: Erysipelotrichaceae bacterium I46 (Prokaryotes > Bacteria > other Bacillota > unclassified Erysipelotrichaceae)
Projected from a reference pathway through KEGG orthologs, so not all of it need apply to this organism.

[Further reactions]
- Acyl-carrier protein + Malonyl-CoA <=> Malonyl-[acyl-carrier protein]. Malonyl-CoA + Acyl-carrier protein <=> CoA + Malonyl-[acyl-carrier protein] (R01626, EC 2.3.1.39). Catalysed by [acyl-carrier-protein] S-malonyltransferase: A4V01_17365.
- Acetyl-CoA <=> Malonyl-CoA. ATP + Acetyl-CoA + HCO3- <=> ADP + Orthophosphate + Malonyl-CoA (R00742, EC 6.4.1.2). Catalysed by acetyl-CoA carboxylase, biotin carboxylase subunit: A4V01_17395; acetyl-CoA carboxylase carboxyl transferase subunit alpha: A4V01_17385; acetyl-CoA carboxylase carboxyl transferase subunit beta: A4V01_17390; acetyl-CoA carboxylase biotin carboxyl carrier protein: A4V01_17400.
- Acetaldehyde <=> Acetate. Acetaldehyde + NAD+ + H2O <=> Acetate + NADH + H+ (R00710, EC 1.2.1.3). Catalysed by aldehyde dehydrogenase (NAD+): A4V01_08695.
- Malonyl-CoA <=> Dodecanoyl-[acyl-carrier protein]. Malonyl-CoA + Acetyl-CoA <=> Dodecanoyl-[acyl-carrier protein] (R11671). Catalysed by 3-oxoacyl-[acyl-carrier protein] reductase: A4V01_17360; [acyl-carrier-protein] S-malonyltransferase: A4V01_17365.
- Phosphoenolpyruvate + Glycerone <=> Pyruvate + Glycerone phosphate (R01012, EC 2.7.1.121). Catalysed by phosphoenolpyruvate---glycerone phosphotransferase subunit DhaK: A4V01_03105, A4V01_03545, A4V01_09720, A4V01_18830.
- Glycerone phosphate <=> sn-Glycerol 1-phosphate. sn-Glycerol 1-phosphate + NAD+ <=> Glycerone phosphate + NADH + H+ (R05679, EC 1.1.1.261). Catalysed by glycerol-1-phosphate dehydrogenase [NAD(P)+]: A4V01_02000, A4V01_06395.
- Glycerone phosphate <=> sn-Glycerol 1-phosphate. sn-Glycerol 1-phosphate + NADP+ <=> Glycerone phosphate + NADPH + H+ (R05680, EC 1.1.1.261). Catalysed by glycerol-1-phosphate dehydrogenase [NAD(P)+]: A4V01_02000, A4V01_06395.
- Pyruvate <=> Phosphoenolpyruvate. ATP + Pyruvate <=> ADP + Phosphoenolpyruvate (R00200, EC 2.7.1.40). Catalysed by pyruvate kinase: A4V01_09995, A4V01_12110.
- Pyruvate <=> Acetyl-CoA. 2 Reduced ferredoxin + Acetyl-CoA + CO2 + 2 H+ <=> 2 Oxidized ferredoxin + Pyruvate + CoA (R01196, EC 1.2.7.1). Catalysed by pyruvate-ferredoxin/flavodoxin oxidoreductase: A4V01_07955.
- (S)-4-Hydroxymandelate <=> 4-Hydroxyphenylglyoxylate. (S)-4-Hydroxymandelate + Oxygen <=> 4-Hydroxyphenylglyoxylate + Hydrogen peroxide (R06633, EC 1.1.3.46). Catalysed by 4-hydroxymandelate oxidase: A4V01_07355.
- L-Tyrosine <=> 3-(4-Hydroxyphenyl)pyruvate. L-Tyrosine + 2-Oxoglutarate <=> 3-(4-Hydroxyphenyl)pyruvate + L-Glutamate (R00734, EC 2.6.1.9). Catalysed by histidinol-phosphate aminotransferase: A4V01_07250.
- Dimethylallyl diphosphate <=> tRNA containing 6-isopentenyladenosine. Dimethylallyl diphosphate + tRNA adenine <=> Diphosphate + tRNA containing 6-isopentenyladenosine (R01122, EC 2.5.1.75). Catalysed by tRNA dimethylallyltransferase: A4V01_01785.
- Dimethylallyl diphosphate <=> 1-Hydroxy-2-methyl-2-butenyl 4-diphosphate. Dimethylallyl diphosphate + 2 Oxidized ferredoxin + H2O <=> 1-Hydroxy-2-methyl-2-butenyl 4-diphosphate + 2 Reduced ferredoxin + 2 H+ (R08210, EC 1.17.7.4). Catalysed by 4-hydroxy-3-methylbut-2-en-1-yl diphosphate reductase: A4V01_12550.
- L-Glutamate <=> 2-Oxoglutarate. 2 L-Glutamate + NADP+ <=> L-Glutamine + 2-Oxoglutarate + NADPH + H+ (R00114, EC 1.4.1.13). Catalysed by glutamate synthase (NADPH) small chain: A4V01_12170.
- L-Glutamate <=> L-Glutamyl 5-phosphate. ATP + L-Glutamate <=> ADP + L-Glutamyl 5-phosphate (R00239, EC 2.7.2.11). Catalysed by glutamate 5-kinase: A4V01_16680.
- L-Glutamate <=> N-Acetyl-L-glutamate. Acetyl-CoA + L-Glutamate <=> CoA + N-Acetyl-L-glutamate (R00259, EC 2.3.1.1). Catalysed by glutamate N-acetyltransferase / amino-acid N-acetyltransferase: A4V01_14595.
- N-Acetyl-L-glutamate <=> N-Acetyl-L-glutamate 5-phosphate. ATP + N-Acetyl-L-glutamate <=> ADP + N-Acetyl-L-glutamate 5-phosphate (R02649, EC 2.7.2.8). Catalysed by acetylglutamate kinase: A4V01_14590.
- Uroporphyrinogen I <=> Coproporphyrinogen I. Uroporphyrinogen I <=> Coproporphyrinogen I + 4 CO2 (R04972, EC 4.1.1.37). Catalysed by uroporphyrinogen decarboxylase: A4V01_03850, A4V01_03855.
- 3-Phospho-D-glycerate <=> 3-Phospho-D-glyceroyl phosphate. ATP + 3-Phospho-D-glycerate <=> ADP + 3-Phospho-D-glyceroyl phosphate (R01512, EC 2.7.2.3). Catalysed by phosphoglycerate kinase: A4V01_04915.
- 3-Phospho-D-glycerate <=> 3-Phosphonooxypyruvate. 3-Phospho-D-glycerate + NAD+ <=> 3-Phosphonooxypyruvate + NADH + H+ (R01513, EC 1.1.1.95). Catalysed by D-3-phosphoglycerate dehydrogenase / 2-oxoglutarate reductase: A4V01_06355, A4V01_18060, A4V01_21085.
- L-Serine <=> Pyruvate. L-Serine <=> Pyruvate + Ammonia (R00220, EC 4.3.1.17, 4.3.1.19). Catalysed by L-serine dehydratase: A4V01_14415; threonine dehydratase: A4V01_08370, A4V01_10655.
- O-Phospho-L-serine <=> 3-Phosphonooxypyruvate. O-Phospho-L-serine + 2-Oxoglutarate <=> 3-Phosphonooxypyruvate + L-Glutamate (R04173, EC 2.6.1.52). Catalysed by phosphoserine aminotransferase: A4V01_18065.
- L-Cystathionine <=> L-Homocysteine. L-Cystathionine + H2O <=> L-Homocysteine + Ammonia + Pyruvate (R01286, EC 4.4.1.13). Catalysed by cysteine-S-conjugate beta-lyase: A4V01_01385, A4V01_04090, A4V01_04520, A4V01_15755, A4V01_16195.
- L-Homocysteine <=> L-Methionine. 5-Methyltetrahydrofolate + L-Homocysteine <=> Tetrahydrofolate + L-Methionine (R00946, EC 2.1.1.13). Catalysed by 5-methyltetrahydrofolate--homocysteine methyltransferase: A4V01_18705; methionine synthase / methylenetetrahydrofolate reductase (NADH): A4V01_18700.
- 2-(2'-Methylthio)ethylmalic acid <=> 3-(2'-Methylthio)ethylmalic acid (R08620, EC 4.2.1.170). Catalysed by 3-isopropylmalate/(R)-2-methylmalate dehydratase large subunit: A4V01_15475.
- 2-Oxo-5-methylthiopentanoic acid <=> Homomethionine. 2-Oxo-5-methylthiopentanoic acid + L-Amino acid <=> Homomethionine + 2-Oxo acid (R08622, EC 2.6.1.-). Catalysed by branched-chain amino acid aminotransferase: A4V01_09595.
- D-Glycerate <=> 2-Phospho-D-glycerate. D-Glycerate + ATP <=> 2-Phospho-D-glycerate + ADP (R08572, EC 2.7.1.165). Catalysed by glycerate 2-kinase: A4V01_00990, A4V01_07330.
- 2-Phospho-D-glycerate <=> Phosphoenolpyruvate. 2-Phospho-D-glycerate <=> Phosphoenolpyruvate + H2O (R00658, EC 4.2.1.11). Catalysed by enolase 1/2/3: A4V01_20615.
- 2-Phospho-D-glycerate <=> 3-Phospho-D-glycerate (R01518, EC 5.4.2.11, 5.4.2.12). Catalysed by 2,3-bisphosphoglycerate-dependent phosphoglycerate mutase: gpmA (A4V01_09300); 2,3-bisphosphoglycerate-independent phosphoglycerate mutase: A4V01_01090.
- Ammonia <=> L-Glutamine. L-Glutamine + H2O <=> L-Glutamate + Ammonia (R00256, EC 6.3.5.5). Catalysed by carbamoyl-phosphate synthase large subunit: A4V01_14915, A4V01_14945; carbamoyl-phosphate synthase small subunit: A4V01_14920, A4V01_14950.
- L-Proline <=> (S)-1-Pyrroline-5-carboxylate. L-Proline + NAD+ <=> (S)-1-Pyrroline-5-carboxylate + NADH + H+ (R01248, EC 1.5.1.2). Catalysed by pyrroline-5-carboxylate reductase: A4V01_16640, A4V01_18435.
- L-Proline <=> (S)-1-Pyrroline-5-carboxylate. L-Proline + NADP+ <=> (S)-1-Pyrroline-5-carboxylate + NADPH + H+ (R01251, EC 1.5.1.2). Catalysed by pyrroline-5-carboxylate reductase: A4V01_16640, A4V01_18435.
- ATP + Glycerol <=> ADP + sn-Glycerol 3-phosphate (R00847, EC 2.7.1.30). Catalysed by glycerol kinase: A4V01_10910.
- Links Glycerol and Glycerone. Glycerol + NAD+ <=> Glycerone + NADH + H+ (R01034, EC 1.1.1.6). Catalysed by glycerol dehydrogenase: gldA (A4V01_19735).
- Links D-Glyceraldehyde and D-Glycerate. D-Glyceraldehyde + NAD+ + H2O <=> D-Glycerate + NADH + H+ (R01752, EC 1.2.1.3). Catalysed by aldehyde dehydrogenase (NAD+): A4V01_08695.
- Phosphatidate <=> CDP-diacylglycerol. CTP + Phosphatidate <=> Diphosphate + CDP-diacylglycerol (R01799, EC 2.7.7.41). Catalysed by phosphatidate cytidylyltransferase: A4V01_11825.
- Phosphatidate <=> 1-Acyl-sn-glycerol 3-phosphate. Phosphatidate + CoA <=> 1-Acyl-sn-glycerol 3-phosphate + Acyl-CoA (R02241, EC 2.3.1.51). Catalysed by 1-acyl-sn-glycerol-3-phosphate acyltransferase: A4V01_17340.
- ADP <=> ATP. ATP + NDP <=> ADP + Nucleoside triphosphate (R00331, EC 2.7.4.6). Catalysed by nucleoside-diphosphate kinase: A4V01_18695.
- L-Glutamate 5-semialdehyde <=> L-Glutamyl 5-phosphate. L-Glutamate 5-semialdehyde + Orthophosphate + NADP+ <=> L-Glutamyl 5-phosphate + NADPH + H+ (R03313, EC 1.2.1.41). Catalysed by glutamate-5-semialdehyde dehydrogenase: A4V01_16685.
- N-Acetyl-L-glutamate 5-semialdehyde <=> N-Acetyl-L-glutamate 5-phosphate. N-Acetyl-L-glutamate 5-semialdehyde + Orthophosphate + NADP+ <=> N-Acetyl-L-glutamate 5-phosphate + NADPH + H+ (R03443, EC 1.2.1.38). Catalysed by N-acetyl-gamma-glutamyl-phosphate reductase: A4V01_14600.
- sn-Glycerol 3-phosphate <=> Glycerone phosphate. sn-Glycerol 3-phosphate + NAD+ <=> Glycerone phosphate + NADH + H+ (R00842, EC 1.1.1.94). Catalysed by glycerol-3-phosphate dehydrogenase (NAD(P)+): A4V01_12450, A4V01_20975.
- sn-Glycerol 3-phosphate <=> Glycerone phosphate. sn-Glycerol 3-phosphate + NADP+ <=> Glycerone phosphate + NADPH + H+ (R00844, EC 1.1.1.94). Catalysed by glycerol-3-phosphate dehydrogenase (NAD(P)+): A4V01_12450, A4V01_20975.
- sn-Glycerol 3-phosphate <=> Glycerone phosphate. sn-Glycerol 3-phosphate + FAD <=> Glycerone phosphate + FADH2 (R00848, EC 1.1.5.3). Catalysed by glycerol-3-phosphate dehydrogenase: A4V01_04330.
- sn-Glycerol 3-phosphate <=> 1-Acyl-sn-glycerol 3-phosphate. Acyl phosphate + sn-Glycerol 3-phosphate <=> 1-Acyl-sn-glycerol 3-phosphate + Orthophosphate (R12241, EC 2.3.1.275). Catalysed by acyl phosphate:glycerol-3-phosphate acyltransferase: A4V01_14100.
- D-Ribulose 5-phosphate <=> D-Xylulose 5-phosphate (R01529, EC 5.1.3.1). Catalysed by ribulose-phosphate 3-epimerase: A4V01_00570, A4V01_01300, A4V01_01940, A4V01_04865, A4V01_04870, A4V01_08935, A4V01_21770.
- D-Fructose 6-phosphate <=> D-Fructose 1,6-bisphosphate. ATP + D-Fructose 6-phosphate <=> ADP + D-Fructose 1,6-bisphosphate (R00756, EC 2.7.1.11). Catalysed by 6-phosphofructokinase 1: A4V01_09990; ATP-dependent phosphofructokinase / diphosphate-dependent phosphofructokinase: A4V01_06855.
- D-Fructose 1,6-bisphosphate <=> Glycerone phosphate + D-Glyceraldehyde 3-phosphate (R01068, EC 4.1.2.13). Catalysed by fructose-bisphosphate aldolase, class I: A4V01_14855; fructose-bisphosphate aldolase, class II: A4V01_00610, A4V01_01020, A4V01_01025, A4V01_01210, A4V01_01325, A4V01_01995, A4V01_03235, A4V01_04780, A4V01_05120, A4V01_05175, A4V01_05820, A4V01_09740, A4V01_17895, A4V01_18860.
- D-Glyceraldehyde 3-phosphate <=> Glycerone phosphate (R01015, EC 5.3.1.1). Catalysed by triosephosphate isomerase (TIM): A4V01_04920.
- D-Glyceraldehyde 3-phosphate <=> 3-Phospho-D-glyceroyl phosphate. D-Glyceraldehyde 3-phosphate + Orthophosphate + NAD+ <=> 3-Phospho-D-glyceroyl phosphate + NADH + H+ (R01061, EC 1.2.1.12). Catalysed by glyceraldehyde 3-phosphate dehydrogenase (phosphorylating): A4V01_20675.
- D-Glyceraldehyde 3-phosphate + D-Fructose 6-phosphate <=> D-Erythrose 4-phosphate + D-Xylulose 5-phosphate. D-Fructose 6-phosphate + D-Glyceraldehyde 3-phosphate <=> D-Erythrose 4-phosphate + D-Xylulose 5-phosphate (R01067, EC 2.2.1.1). Catalysed by transketolase: A4V01_03270, A4V01_03275, A4V01_05830, A4V01_05835, A4V01_07715, A4V01_07720.
- D-Glyceraldehyde 3-phosphate + Sedoheptulose 7-phosphate <=> D-Xylulose 5-phosphate + D-Ribose 5-phosphate. Sedoheptulose 7-phosphate + D-Glyceraldehyde 3-phosphate <=> D-Ribose 5-phosphate + D-Xylulose 5-phosphate (R01641, EC 2.2.1.1). Catalysed by transketolase: A4V01_03270, A4V01_03275, A4V01_05830, A4V01_05835, A4V01_07715, A4V01_07720.
- D-Ribose 5-phosphate <=> 5-Phospho-alpha-D-ribose 1-diphosphate. ATP + D-Ribose 5-phosphate <=> AMP + 5-Phospho-alpha-D-ribose 1-diphosphate (R01049, EC 2.7.6.1). Catalysed by ribose-phosphate pyrophosphokinase: A4V01_02385.
- D-Ribose 5-phosphate <=> D-Ribulose 5-phosphate (R01056, EC 5.3.1.6). Catalysed by ribose 5-phosphate isomerase A: A4V01_17615, A4V01_19235; ribose 5-phosphate isomerase B: A4V01_02925, A4V01_18835.
- D-Glyceraldehyde 3-phosphate + Sedoheptulose 7-phosphate <=> D-Erythrose 4-phosphate + D-Fructose 6-phosphate. Sedoheptulose 7-phosphate + D-Glyceraldehyde 3-phosphate <=> D-Erythrose 4-phosphate + D-Fructose 6-phosphate (R08575, EC 2.2.1.2). Catalysed by transaldolase: A4V01_03555, A4V01_06245.
- D-Fructose 6-phosphate <=> D-Fructose 1,6-bisphosphate. Diphosphate + D-Fructose 6-phosphate <=> Orthophosphate + D-Fructose 1,6-bisphosphate (R00764, EC 2.7.1.90). Catalysed by ATP-dependent phosphofructokinase / diphosphate-dependent phosphofructokinase: A4V01_06855.
- Indole <=> L-Tryptophan. L-Serine + Indole <=> L-Tryptophan + H2O (R00674, EC 4.2.1.20). Catalysed by tryptophan synthase alpha chain: A4V01_20195; tryptophan synthase beta chain: A4V01_20190.
- 2,3,4,5-Tetrahydrodipicolinate <=> N-Acetyl-L-2-amino-6-oxopimelate. 2,3,4,5-Tetrahydrodipicolinate + Acetyl-CoA + H2O <=> N-Acetyl-L-2-amino-6-oxopimelate + CoA (R04364, EC 2.3.1.89). Catalysed by tetrahydrodipicolinate N-acetyltransferase: A4V01_03680.
- Prephenate <=> 3-(4-Hydroxyphenyl)pyruvate. Prephenate + NAD+ <=> 3-(4-Hydroxyphenyl)pyruvate + CO2 + NADH + H+ (R01728, EC 1.3.1.12). Catalysed by prephenate dehydrogenase: A4V01_01635.
- Isocitrate <=> 2-Oxoglutarate. Isocitrate + NAD+ <=> 2-Oxoglutarate + CO2 + NADH + H+ (R00709, EC 1.1.1.41). Catalysed by isocitrate dehydrogenase (NAD+): A4V01_16695.
- (S)-Malate <=> Fumarate. (S)-Malate <=> Fumarate + H2O (R01082, EC 4.2.1.2). Catalysed by fumarate hydratase, class II: A4V01_08180.
- D-Glucose 1-phosphate <=> alpha-D-Glucose 6-phosphate (R00959, EC 5.4.2.2). Catalysed by phosphoglucomutase: A4V01_20985.
- alpha-D-Glucose 6-phosphate <=> beta-D-Glucose 6-phosphate (R02739, EC 5.3.1.9). Catalysed by glucose-6-phosphate isomerase: A4V01_09115; glucose-6-phosphate isomerase, archaeal: A4V01_19340, A4V01_19345.
- beta-D-Glucose 6-phosphate <=> D-Glucono-1,5-lactone 6-phosphate. beta-D-Glucose 6-phosphate + NADP+ <=> D-Glucono-1,5-lactone 6-phosphate + NADPH + H+ (R02736, EC 1.1.1.363, 1.1.1.49). Catalysed by glucose-6-phosphate 1-dehydrogenase: A4V01_17620.
- D-Glucono-1,5-lactone 6-phosphate <=> 6-Phospho-D-gluconate. D-Glucono-1,5-lactone 6-phosphate + H2O <=> 6-Phospho-D-gluconate (R02035, EC 3.1.1.31). Catalysed by 6-phosphogluconolactonase: A4V01_17630.
- 6-Phospho-D-gluconate <=> D-Ribulose 5-phosphate. 6-Phospho-D-gluconate + NADP+ <=> D-Ribulose 5-phosphate + CO2 + NADPH + H+ (R01528, EC 1.1.1.44). Catalysed by 6-phosphogluconate dehydrogenase: A4V01_17625, A4V01_21585, A4V01_21700.
- 6-Phospho-D-gluconate <=> D-Ribulose 5-phosphate. 6-Phospho-D-gluconate + NAD+ <=> D-Ribulose 5-phosphate + CO2 + NADH + H+ (R10221, EC 1.1.1.343). Catalysed by 6-phosphogluconate dehydrogenase: A4V01_17625, A4V01_21585, A4V01_21700.
- beta-D-Glucose 6-phosphate <=> D-Glucono-1,5-lactone 6-phosphate. beta-D-Glucose 6-phosphate + NAD+ <=> D-Glucono-1,5-lactone 6-phosphate + NADH + H+ (R10907, EC 1.1.1.363). Catalysed by glucose-6-phosphate 1-dehydrogenase: A4V01_17620.
- alpha-D-Glucose 6-phosphate <=> beta-D-Fructose 6-phosphate (R02740, EC 5.3.1.9). Catalysed by glucose-6-phosphate isomerase: A4V01_09115; glucose-6-phosphate isomerase, archaeal: A4V01_19340, A4V01_19345.
- alpha-D-Glucose 6-phosphate <=> D-Fructose 6-phosphate (R13199, EC 5.3.1.9). Catalysed by glucose-6-phosphate isomerase: A4V01_09115; glucose-6-phosphate isomerase, archaeal: A4V01_19340, A4V01_19345.
- D-Glucose 1-phosphate <=> D-Glucose 6-phosphate (R08639, EC 5.4.2.2). Catalysed by phosphoglucomutase: A4V01_20985.
- D-Glucose 6-phosphate <=> D-Glucose. ATP + D-Glucose <=> ADP + D-Glucose 6-phosphate (R00299, EC 2.7.1.2). Catalysed by glucokinase: A4V01_01050, A4V01_10040.
- D-Glucose 6-phosphate <=> D-Fructose 6-phosphate (R00771, EC 5.3.1.9). Catalysed by glucose-6-phosphate isomerase: A4V01_09115; glucose-6-phosphate isomerase, archaeal: A4V01_19340, A4V01_19345.
- 1D-myo-Inositol 3-phosphate <=> myo-Inositol. 1D-myo-Inositol 3-phosphate + H2O <=> myo-Inositol + Orthophosphate (R01187, EC 3.1.3.25). Catalysed by myo-inositol-1(or 4)-monophosphatase: A4V01_17285.
- Starch <=> D-Glucose 1-phosphate. Starch + Orthophosphate <=> Amylose + D-Glucose 1-phosphate (R02111, EC 2.4.1.1). Catalysed by glycogen phosphorylase: A4V01_08235, A4V01_20885; 4-alpha-glucanotransferase: A4V01_08240; pullulanase: A4V01_20875.
- Starch <=> Maltose + Dextrin. Starch <=> Dextrin + Maltose (R02112, EC 3.2.1.133). Catalysed by cyclomaltodextrinase / maltogenic alpha-amylase / neopullulanase: A4V01_17175.
- Maltodextrin <=> Maltose. Maltodextrin + H2O <=> Maltose (R11262, EC 3.2.1.133). Catalysed by cyclomaltodextrinase / maltogenic alpha-amylase / neopullulanase: A4V01_17175.
- L-Homoserine <=> O-Succinyl-L-homoserine. Succinyl-CoA + L-Homoserine <=> CoA + O-Succinyl-L-homoserine (R01777, EC 2.3.1.46). Catalysed by homoserine O-succinyltransferase/O-acetyltransferase: A4V01_14730.
- L-Threonine <=> Glycine. L-Threonine <=> Glycine + Acetaldehyde (R00751, EC 4.1.2.48). Catalysed by threonine aldolase: A4V01_14665.
- L-Threonine <=> 2-Oxobutanoate. L-Threonine <=> 2-Oxobutanoate + Ammonia (R00996, EC 4.3.1.19). Catalysed by threonine dehydratase: A4V01_08370, A4V01_10655.
- Aminofructose 6-phosphate <=> Iminoerythrose 4-phosphate. Aminofructose 6-phosphate + D-Ribose 5-phosphate <=> Iminoerythrose 4-phosphate + Sedoheptulose 7-phosphate (R06590, EC 2.2.1.1). Catalysed by transketolase: A4V01_03270, A4V01_03275, A4V01_05830, A4V01_05835, A4V01_07715, A4V01_07720.
- AMP <=> ADP. ATP + AMP <=> 2 ADP (R00127, EC 2.7.4.3). Catalysed by adenylate kinase: A4V01_05490.
- IMP <=> 1-(5'-Phosphoribosyl)-5-formamido-4-imidazolecarboxamide. IMP + H2O <=> 1-(5'-Phosphoribosyl)-5-formamido-4-imidazolecarboxamide (R01127, EC 3.5.4.10). Catalysed by phosphoribosylaminoimidazolecarboxamide formyltransferase / IMP cyclohydrolase: A4V01_01465.
- IMP <=> Xanthosine 5'-phosphate. IMP + NAD+ + H2O <=> Xanthosine 5'-phosphate + NADH + H+ (R01130, EC 1.1.1.205). Catalysed by IMP dehydrogenase: A4V01_04890.
- Xanthosine 5'-phosphate <=> Xanthine. Xanthosine 5'-phosphate + Diphosphate <=> Xanthine + 5-Phospho-alpha-D-ribose 1-diphosphate (R02142, EC 2.4.2.22, 2.4.2.8). Catalysed by hypoxanthine phosphoribosyltransferase: A4V01_00260; xanthine phosphoribosyltransferase: A4V01_14565.
- Xanthosine 5'-phosphate <=> Xanthosine. Xanthosine 5'-phosphate + H2O <=> Xanthosine + Orthophosphate (R02719, EC 3.1.3.5). Catalysed by 5'-nucleotidase: A4V01_12280.
- Xanthosine <=> Xanthine. Xanthosine + Orthophosphate <=> Xanthine + alpha-D-Ribose 1-phosphate (R02297, EC 2.4.2.1). Catalysed by purine-nucleoside phosphorylase: A4V01_07210, A4V01_18615; purine-nucleoside phosphorylase: A4V01_16590.
- L-Asparagine <=> L-Aspartate. ATP + L-Aspartate + Ammonia <=> AMP + Diphosphate + L-Asparagine (R00483, EC 6.3.1.1). Catalysed by aspartate--ammonia ligase: A4V01_09700.
- L-Asparagine <=> L-Aspartate. L-Asparagine + H2O <=> L-Aspartate + Ammonia (R00485, EC 3.5.1.1). Catalysed by L-asparaginase: A4V01_08155.
- L-Asparagine <=> L-Aspartate. ATP + L-Aspartate + L-Glutamine + H2O <=> AMP + Diphosphate + L-Asparagine + L-Glutamate (R00578, EC 6.3.5.4). Catalysed by asparagine synthase (glutamine-hydrolysing): A4V01_06705, A4V01_11430.
- (S)-Lactate <=> Pyruvate. (S)-Lactate + NAD+ <=> Pyruvate + NADH + H+ (R00703, EC 1.1.1.27). Catalysed by L-lactate dehydrogenase: A4V01_17795, A4V01_17800.
- 5-Phosphoribosylamine <=> 5-Phospho-alpha-D-ribose 1-diphosphate. 5-Phosphoribosylamine + Diphosphate + L-Glutamate <=> L-Glutamine + 5-Phospho-alpha-D-ribose 1-diphosphate + H2O (R01072, EC 2.4.2.14). Catalysed by amidophosphoribosyltransferase: A4V01_07595, A4V01_11435.
- L-Leucine <=> 4-Methyl-2-oxopentanoate. L-Leucine + 2-Oxoglutarate <=> 4-Methyl-2-oxopentanoate + L-Glutamate (R01090, EC 2.6.1.42). Catalysed by branched-chain amino acid aminotransferase: A4V01_09595.
- Butanoyl-CoA <=> Crotonoyl-CoA. Butanoyl-CoA + FAD <=> FADH2 + Crotonoyl-CoA (R01175, EC 1.3.8.1). Catalysed by butyryl-CoA dehydrogenase: A4V01_14700.
- alpha-D-Glucose <=> beta-D-Glucose (R01602, EC 5.1.3.3). Catalysed by aldose 1-epimerase: A4V01_19150.
- beta-D-Glucose <=> beta-D-Glucose 6-phosphate. ATP + beta-D-Glucose <=> ADP + beta-D-Glucose 6-phosphate (R01600, EC 2.7.1.2). Catalysed by glucokinase: A4V01_01050, A4V01_10040.
- Apo-[acyl-carrier protein] <=> Acyl-carrier protein. CoA + Apo-[acyl-carrier protein] <=> Adenosine 3',5'-bisphosphate + Acyl-carrier protein (R01625, EC 2.7.8.7). Catalysed by holo-[acyl-carrier protein] synthase: A4V01_17345.
- alpha-D-Glucose <=> alpha-D-Glucose 6-phosphate. ATP + alpha-D-Glucose <=> ADP + alpha-D-Glucose 6-phosphate (R01786, EC 2.7.1.2). Catalysed by glucokinase: A4V01_01050, A4V01_10040.
- N-Acetylornithine <=> N-Acetyl-L-glutamate 5-semialdehyde. N-Acetylornithine + 2-Oxoglutarate <=> N-Acetyl-L-glutamate 5-semialdehyde + L-Glutamate (R02283, EC 2.6.1.11). Catalysed by acetylornithine/N-succinyldiaminopimelate aminotransferase: A4V01_14585.
- (R,R)-Butane-2,3-diol <=> (R)-Acetoin. (R,R)-Butane-2,3-diol + NAD+ <=> (R)-Acetoin + NADH + H+ (R02946, EC 1.1.1.4). Catalysed by (R,R)-butanediol dehydrogenase / meso-butanediol dehydrogenase / diacetyl reductase: A4V01_00615.
- (S)-3-Hydroxybutanoyl-CoA <=> Crotonoyl-CoA. (S)-3-Hydroxybutanoyl-CoA <=> Crotonoyl-CoA + H2O (R03026, EC 4.2.1.150). Catalysed by short-chain-enoyl-CoA hydratase: A4V01_14680.
- (S)-2-Methylbutanoyl-CoA <=> 2-Methylbut-2-enoyl-CoA. (S)-2-Methylbutanoyl-CoA + Acceptor <=> 2-Methylbut-2-enoyl-CoA + Reduced acceptor (R03172, EC 1.3.8.1). Catalysed by butyryl-CoA dehydrogenase: A4V01_14700.
- 5-Phosphoribosylamine <=> 5'-Phosphoribosylglycinamide. ATP + 5-Phosphoribosylamine + Glycine <=> ADP + Orthophosphate + 5'-Phosphoribosylglycinamide (R04144, EC 6.3.4.13). Catalysed by phosphoribosylamine---glycine ligase: A4V01_00660.
- 5'-Phosphoribosylglycinamide <=> 5'-Phosphoribosyl-N-formylglycinamide. 10-Formyltetrahydrofolate + 5'-Phosphoribosylglycinamide <=> Tetrahydrofolate + 5'-Phosphoribosyl-N-formylglycinamide (R04325, EC 2.1.2.2). Catalysed by phosphoribosylglycinamide formyltransferase 1: A4V01_01470.
- 5'-Phosphoribosyl-N-formylglycinamide <=> 2-(Formamido)-N1-(5'-phosphoribosyl)acetamidine. ATP + 5'-Phosphoribosyl-N-formylglycinamide + L-Glutamine + H2O <=> ADP + Orthophosphate + 2-(Formamido)-N1-(5'-phosphoribosyl)acetamidine + L-Glutamate (R04463, EC 6.3.5.3). Catalysed by phosphoribosylformylglycinamidine synthase: A4V01_01485.
- 2-(Formamido)-N1-(5'-phosphoribosyl)acetamidine <=> Aminoimidazole ribotide. ATP + 2-(Formamido)-N1-(5'-phosphoribosyl)acetamidine <=> ADP + Orthophosphate + Aminoimidazole ribotide (R04208, EC 6.3.3.1). Catalysed by phosphoribosylformylglycinamidine cyclo-ligase: A4V01_01475.
- 5-Carboxyamino-1-(5-phospho-D-ribosyl)imidazole <=> 1-(5-Phospho-D-ribosyl)-5-amino-4-imidazolecarboxylate (R07405, EC 5.4.99.18). Catalysed by 5-(carboxyamino)imidazole ribonucleotide mutase: A4V01_01490.
- 1-(5-Phospho-D-ribosyl)-5-amino-4-imidazolecarboxylate <=> 1-(5'-Phosphoribosyl)-5-amino-4-(N-succinocarboxamide)-imidazole. ATP + 1-(5-Phospho-D-ribosyl)-5-amino-4-imidazolecarboxylate + L-Aspartate <=> ADP + Orthophosphate + 1-(5'-Phosphoribosyl)-5-amino-4-(N-succinocarboxamide)-imidazole (R04591, EC 6.3.2.6). Catalysed by phosphoribosylaminoimidazole-succinocarboxamide synthase: A4V01_12380.
- 1-(5'-Phosphoribosyl)-5-amino-4-(N-succinocarboxamide)-imidazole <=> 1-(5'-Phosphoribosyl)-5-amino-4-imidazolecarboxamide. 1-(5'-Phosphoribosyl)-5-amino-4-(N-succinocarboxamide)-imidazole <=> Fumarate + 1-(5'-Phosphoribosyl)-5-amino-4-imidazolecarboxamide (R04559, EC 4.3.2.2). Catalysed by adenylosuccinate lyase: A4V01_12375.
- 1-(5'-Phosphoribosyl)-5-amino-4-imidazolecarboxamide <=> 1-(5'-Phosphoribosyl)-5-formamido-4-imidazolecarboxamide. 10-Formyltetrahydrofolate + 1-(5'-Phosphoribosyl)-5-amino-4-imidazolecarboxamide <=> Tetrahydrofolate + 1-(5'-Phosphoribosyl)-5-formamido-4-imidazolecarboxamide (R04560, EC 2.1.2.3). Catalysed by phosphoribosylaminoimidazolecarboxamide formyltransferase / IMP cyclohydrolase: A4V01_01465.
- meso-2,3-Butanediol <=> (S)-Acetoin. meso-2,3-Butanediol + NAD+ <=> (S)-Acetoin + NADH + H+ (R10504, EC 1.1.1.-). Catalysed by (R,R)-butanediol dehydrogenase / meso-butanediol dehydrogenase / diacetyl reductase: A4V01_00615.
- Links Sinigrin and Sinigrin-6-phosphate. Sinigrin + Protein N(pi)-phospho-L-histidine <=> Sinigrin-6-phosphate + Protein histidine (R13791, EC 2.7.1.-). Catalysed by beta-glucoside PTS system EIICBA component: A4V01_01005, A4V01_01455, A4V01_02395, A4V01_03930, A4V01_05925, A4V01_10690, A4V01_15025, A4V01_18255, A4V01_18605.
- D-Fructose <=> D-Fructose 6-phosphate. ATP + D-Fructose <=> ADP + D-Fructose 6-phosphate (R00760, EC 2.7.1.4). Catalysed by fructokinase: A4V01_18275.
- Sucrose <=> D-Fructose. Sucrose + H2O <=> D-Fructose + D-Glucose (R00801, EC 3.2.1.26). Catalysed by beta-fructofuranosidase: A4V01_18270.
- Sinigrin-6-phosphate + H2O <=> Allyl isothiocyanate + Sulfate + D-Glucose 6-phosphate (R13792, EC 3.2.1.86). Catalysed by 6-phospho-beta-glucosidase: A4V01_00230, A4V01_01000, A4V01_01055, A4V01_01335, A4V01_02095, A4V01_02290, A4V01_02590, A4V01_03830, A4V01_03840, A4V01_05090, A4V01_06220, A4V01_06305, A4V01_10695, A4V01_11060, A4V01_15020, A4V01_18600, A4V01_19135, A4V01_20325.

[Other genes on the map]
- A4V01_09130: pyruvate, phosphate dikinase [K01006; EC 2.7.9.1]

[Modules complete in this genome]
- Lysine biosynthesis, DAP aminotransferase pathway, aspartate => lysine (M00527)
- Valine/isoleucine biosynthesis, pyruvate => valine / 2-oxobutanoate => isoleucine (M00019)
- Cysteine biosynthesis, serine => cysteine (M00021)
- Riboflavin biosynthesis, plants and bacteria, GTP => riboflavin/FMN/FAD (M00125)
- Histidine biosynthesis, PRPP => histidine (M00026)
- Threonine biosynthesis, aspartate => homoserine => threonine (M00018)
- Leucine biosynthesis, 2-oxoisovalerate => 2-oxoisocaproate (M00432)

[Related pathways]
- Glycolysis / Gluconeogenesis; Citrate cycle (TCA cycle); Pentose phosphate pathway; Ascorbate and aldarate metabolism; Arginine biosynthesis; Purine metabolism; Alanine, aspartate and glutamate metabolism; Glycine, serine and threonine metabolism; Monobactam biosynthesis; Cysteine and methionine metabolism; Valine, leucine and isoleucine degradation; Valine, leucine and isoleucine biosynthesis; Lysine biosynthesis; Carbapenem biosynthesis; Histidine metabolism; Tryptophan metabolism; Phenylalanine, tyrosine and tryptophan biosynthesis; Novobiocin biosynthesis; Phosphonate and phosphinate metabolism; Cyanoamino acid metabolism; Starch and sucrose metabolism; Streptomycin biosynthesis; Polyketide sugar unit biosynthesis; Acarbose and validamycin biosynthesis; Glycerophospholipid metabolism; Glyoxylate and dicarboxylate metabolism; Butanoate metabolism; Riboflavin metabolism; Pantothenate and CoA biosynthesis; Porphyrin metabolism; Terpenoid backbone biosynthesis; Biosynthesis of vancomycin group antibiotics
